O-Antigen nucleotide sugar biosynthesis - Providencia stuartii 2017-45-35
KEGG pathway ptha00541
Organism: Providencia stuartii 2017-45-35 (Prokaryotes > Bacteria > Enterobacteria > Providencia)
Genes are placed on KEGG's reference pathway by orthology. The organism may not use every step.
Class: Metabolism > Glycan biosynthesis and metabolism

The O-antigen is a repetitive glycan polymer with a repeat unit of two to six sugar residues, and comprises the outermost and immunogenic domain of the lipopolysaccharide (map00540). Most of the sugar residues are derived from nucleotide sugars and the genes for their biosynthesis seem to be well conserved among Gram-negative bacterial species. They include UDP-sugars synthesized from Glc-1P via UDP-Glc or from GlcNAc-1P via UDP-GlcNAc, GDP-sugars synthesized from Fru-6P via GDP-Man, and dTDP-sugars and CDP-sugars synthesized from Glc-1P via dTDP-Glc and CDP-Glc, respectively. CMP-sugars are also synthesized from UDP-GlcNAc. The O-antigen nucleotide sugar biosynthesis genes often form gene clusters with glycosyltransferase genes and other processing genes such as for translocation and polymerization.

dTDP-D-Fuc4NAc biosynthesis, Glc-1P => dTDP-D-Fuc4NAc (module M01025, complete in this genome)
1. D-Glucose 1-phosphate => dTDP-glucose. dTTP + D-Glucose 1-phosphate <=> Diphosphate + dTDP-glucose (R02328, EC 2.7.7.24). Catalysed by glucose-1-phosphate thymidylyltransferase: rfbA (OI982_11495), rfbA (OI982_12245).
2. dTDP-glucose => dTDP-4-oxo-6-deoxy-D-glucose. dTDP-glucose <=> dTDP-4-oxo-6-deoxy-D-glucose + H2O (R06513, EC 4.2.1.46). Catalysed by dTDP-glucose 4,6-dehydratase: rffG (OI982_11500), rfbB (OI982_12240).
3. dTDP-4-oxo-6-deoxy-D-glucose => dTDP-4-amino-4,6-dideoxy-D-galactose. dTDP-4-amino-4,6-dideoxy-D-galactose + 2-Oxoglutarate <=> dTDP-4-oxo-6-deoxy-D-glucose + L-Glutamate (R04438, EC 2.6.1.59). Catalysed by dTDP-4-amino-4,6-dideoxygalactose transaminase: rffA (OI982_11485).
4. dTDP-4-amino-4,6-dideoxy-D-galactose => dTDP-4-acetamido-4,6-dideoxy-alpha-D-galactose. Acetyl-CoA + dTDP-4-amino-4,6-dideoxy-D-galactose <=> CoA + dTDP-4-acetamido-4,6-dideoxy-alpha-D-galactose (R10142, EC 2.3.1.210). Catalysed by dTDP-4-amino-4,6-dideoxy-D-galactose acyltransferase: rffC (OI982_11490).

UDP-ManNAcA biosynthesis, UDP-GlcNAc => UDP-ManNAcA (module M01014, complete in this genome)
1. UDP-N-acetyl-alpha-D-glucosamine <=> UDP-N-acetyl-D-mannosamine (R00420, EC 5.1.3.14). Catalysed by UDP-N-acetylglucosamine 2-epimerase (non-hydrolysing): wecB (OI982_11510).
2. UDP-N-acetyl-D-mannosamine => UDP-N-acetyl-D-mannosaminouronate. UDP-N-acetyl-D-mannosamine + 2 NAD+ + H2O <=> UDP-N-acetyl-D-mannosaminouronate + 2 NADH + 2 H+ (R03317, EC 1.1.1.336). Catalysed by UDP-N-acetyl-D-mannosaminuronic acid dehydrogenase: wecC (OI982_11505).

Further reactions
- UDP-glucose => UDP-glucuronate. UDP-glucose + H2O + 2 NAD+ <=> UDP-glucuronate + 2 NADH + 2 H+ (R00286, EC 1.1.1.22). Catalysed by UDPglucose 6-dehydrogenase: OI982_12550.
- D-Glucose 1-phosphate <=> UDP-glucose. UTP + D-Glucose 1-phosphate <=> Diphosphate + UDP-glucose (R00289, EC 2.7.7.9). Catalysed by UTP--glucose-1-phosphate uridylyltransferase: galU (OI982_01630), galU (OI982_17085).
- N-Acetyl-alpha-D-glucosamine 1-phosphate => UDP-N-acetyl-alpha-D-glucosamine. UTP + N-Acetyl-alpha-D-glucosamine 1-phosphate <=> Diphosphate + UDP-N-acetyl-alpha-D-glucosamine (R00416, EC 2.7.7.23). Catalysed by bifunctional UDP-N-acetylglucosamine pyrophosphorylase / glucosamine-1-phosphate N-acetyltransferase: glmU (OI982_12860).

Other genes on the map
- galE (OI982_19950): UDP-glucose 4-epimerase GalE [K01784; EC 5.1.3.2]
- galE (OI982_12320): UDP-glucose 4-epimerase GalE [K01784; EC 5.1.3.2]
- OI982_12555: NAD-dependent epimerase [K08679; EC 5.1.3.6]
- manA (OI982_01940): mannose-6-phosphate isomerase [K01809; EC 5.3.1.8]

Compounds on the reference map, across all species
UDP-glucose; UDP-N-acetyl-alpha-D-glucosamine; UDP-alpha-D-galactose; D-Fructose 6-phosphate; GDP-mannose; D-Glucose 1-phosphate; CMP-N-acetylneuraminate; UDP-glucuronate; UDP-N-acetyl-D-galactosamine; N-Acetylneuraminate; D-Mannose 6-phosphate; GDP-L-fucose; CDP-glucose; UDP-D-galacturonate; D-Mannose 1-phosphate; N-Acetyl-D-mannosamine; dTDP-4-dehydro-beta-L-rhamnose; dTDP-glucose; UDP-N-acetyl-D-mannosamine; CDP-4-dehydro-6-deoxy-D-glucose; GDP-4-dehydro-6-deoxy-D-mannose; CDP-abequose; UDP-L-iduronate; GDP-6-deoxy-D-talose; GDP-6-deoxy-D-mannose; dTDP-6-deoxy-beta-L-talose; dTDP-L-rhamnose; CDP-3,6-dideoxy-D-glucose; CDP-3,6-dideoxy-D-mannose; UDP-alpha-D-galactofuranose; dTDP-4-amino-4,6-dideoxy-D-glucose; CDP-4-dehydro-3,6-dideoxy-D-glucose; dTDP-4-amino-4,6-dideoxy-D-galactose; N-Acetyl-alpha-D-glucosamine 1-phosphate; UDP-N-acetyl-2-amino-2-deoxy-D-glucuronate; UDP-2-acetamido-4-dehydro-2,6-dideoxyglucose; UDP-2-acetamido-4-amino-2,4,6-trideoxy-alpha-D-glucose; dTDP-4-acetamido-4,6-dideoxy-D-glucose; UDP-N-acetyl-D-mannosaminouronate; dTDP-D-fucose; dTDP-4-oxo-6-deoxy-D-glucose; dTDP-3-oxo-6-deoxy-D-glucose; dTDP-3-amino-3,6-dideoxy-D-glucose; UDP-N-acetyl-D-galactosaminuronic acid; CDP-4-dehydro-3,6-dideoxy-D-glucose epimer; CDP-ascarylose; UDP-2,3-diacetamido-2,3-dideoxy-alpha-D-glucuronate; UDP-2,3-diacetamido-2,3-dideoxy-alpha-D-mannuronate; UDP-2-acetamido-2,6-dideoxy-beta-L-arabino-hexos-4-ulose; dTDP-3-amino-3,6-dideoxy-alpha-D-galactopyranose; dTDP-3-dehydro-6-deoxy-alpha-D-galactopyranose; UDP-4-amino-4,6-dideoxy-N-acetyl-beta-L-altrosamine; UDP-2,4-bis(acetamido)-2,4,6-trideoxy-beta-L-altropyranose; 2,4-Bis(acetamido)-2,4,6-trideoxy-beta-L-altropyranose; Pseudaminic acid; CMP-pseudaminic acid; dTDP-3-acetamido-3,6-dideoxy-alpha-D-galactopyranose; UDP-2-acetamido-3-amino-2,3-dideoxy-alpha-D-glucuronate; UDP-2-acetamido-2-deoxy-alpha-D-ribo-hex-3-uluronate; dTDP-4-acetamido-4,6-dideoxy-alpha-D-galactose; GDP-4-dehydro-3,6-dideoxy-alpha-D-mannose; GDP-beta-L-colitose; GDP-4-amino-4,6-dideoxy-alpha-D-mannose; GDP-4-acetamido-4,6-dideoxy-alpha-D-mannose; dTDP-alpha-D-fucofuranose; UDP-2-acetamido-2,6-dideoxy-beta-L-talose; UDP-2-acetamido-2,6-dideoxy-beta-L-lyxo-4-hexulose; UDP-N-acetyl-beta-L-fucosamine; UDP-2-acetamido-2-deoxy-alpha-D-galacturonamide; UDP-2,3-dideoxy-2-acetamido-3-acetamidino-alpha-D-mannuronic acid; UDP-2-acetamido-4-(D-alanylamino)-2,4,6-trideoxy-alpha-D-glucopyranose; UDP-2-acetamido-4-(D-alanylamino)-2,4,6-trideoxy-alpha-D-mannopyranose; 2-Acetamido-4-(D-alanylamino)-2,4,6-trideoxy-D-mannopyranose; 5-N-Acetyl-7-N-(D-alanyl)-legionaminic acid; CMP-5-N-acetyl-7-N-(D-alanyl)-legionaminic acid; UDP-2,4-diacetamido-2,4,6-trideoxy-beta-L-idose; UDP-2,4-diacetamido-2,4,6-trideoxy-beta-L-gulose; 2,4-Diacetamido-2,4,6-trideoxy-beta-L-gulose; 5,7-Diacetamido-3,5,7,9-tetradeoxy-L-glycero-D-galacto-non-2-ulosonic acid; CMP-5,7-diacetamido-3,5,7,9-tetradeoxy-L-glycero-D-galacto-non-2-ulosonic acid; dTDP-3-acetamido-3,6-dideoxy-alpha-D-glucose; UDP-2-acetamido-2,6-dideoxy-beta-L-mannose; UDP-2-acetamido-2,6-dideoxy-beta-L-glucose; UDP-2-acetamido-2,6-dideoxy-alpha-D-galactose; UDP-2-acetamido-2,6-dideoxy-alpha-D-glucose; UDP-2,6-dideoxy-2-acetamidino-beta-L-galactose; UDP-4-amino-4,6-dideoxy-N-acetyl-beta-L-idosamine; GDP-N-formyl-alpha-D-perosamine; UDP-2-acetamido-4-amino-2,4,6-trideoxy-D-galactose; UDP-2-acetamido-2-deoxy-L-altruronic acid

Modules complete in this genome
- CMP-KDO biosynthesis, ribulose-5P => CMP-KDO (M00063)
- ADP-LDmanHep biosynthesis, sedoheptulose-7P => ADP-LDmanHep (M00064)
- Und-P-alpha-L-Ara4N biosynthesis, UDP-Glc => UDP-L-Ara4FN => Und-P-alpha-L-Ara4N (M00761)
- UDP-ManNAcA biosynthesis, UDP-GlcNAc => UDP-ManNAcA (M01014)
- dTDP-D-Fuc4NAc biosynthesis, Glc-1P => dTDP-D-Fuc4NAc (M01025)

Related pathways
- Amino sugar and nucleotide sugar metabolism
